One subsystem of Oscillatoria-nigro-viridis (paromita98/RECONSTRUCTION-OF-GENOME-SCALE-METABOLIC-MODEL), a genome-scale metabolic model of an organism or community that the file does not name: 6 reactions and 1 gene.

1. CTP:alpha-D-glucose-1-phosphate cytidylyltransferase, EC 2.7.7.33
   Glucose-1-phosphate + CTP ⇌ PPi + CDP-glucose  (cytosol)
   Genes: NC_019729_1_3364248_3365018

2. alpha-D-Glucose 1-phosphate 1,6-phosphomutase, EC 5.4.2.2, 2.7.5.1
   Glucose-1-phosphate ⇌ D-glucose-6-phosphate  (cytosol)

3. D-Ribose 1,5-phosphomutase, EC 5.4.2.2, 2.7.5.1
   Ribose 1-phosphate ⇌ ribose-5-phosphate  (cytosol)

4. alpha-D-Hexose 1-phosphate 1,6-phosphomutase, EC 5.4.2.2, 2.7.5.1
   alpha-D-Hexose 1-phosphate ⇌ alpha-D-Hexose 6-phosphate  (cytosol)

5. alpha-D-glucose 1,6-phosphomutase, EC 5.4.2.2, 2.7.5.1
   Glucose-1-phosphate ⇌ beta-D-Glucose 6-phosphate  (cytosol)

6. D-Ribose 1,5-phosphomutase, EC 5.4.2.2, 2.7.5.1
   Ribose 1-phosphate ⇌ alpha-D-Ribose 5-phosphate  (cytosol)

Subsystem: streptomycin biosynthesis